urea cycle in an organism or community that the file does not name
Subsystem of ec042 (PaulineGHG/aucomana), a genome-scale metabolic model of an organism or community that the file does not name. It holds 4 reactions and 7 genes.

1. carbamoyl-phosphate synthase (RXN-13202)
   2 ATP + hydrogencarbonate + ammonium -> 2 ADP + phosphate + carbamoyl phosphate + 2 H+  (cytosol)
   Genes: (EC042_0034) or (EC042_0035)

2. putative aspartate/ornithine carbamoyltransferase (ORNCARBAMTRANSFER-RXN)
   L-ornithine + carbamoyl phosphate <-> H+ + L-citrulline + phosphate  (cytosol)
   Genes: (EC042_4729) or (EC042_3081)

3. argininosuccinate synthetase (ARGSUCCINSYN-RXN)
   L-aspartate + ATP + L-citrulline -> H+ + L-arginino-succinate + diphosphate + AMP  (cytosol)
   Genes: EC042_3463

4. argininosuccinate lyase (ARGSUCCINLYA-RXN)
   L-arginino-succinate <-> fumarate + L-arginine  (cytosol)
   Genes: (EC042_4335) or (EC042_4393)